Gluconeogenesis from L-Malic Acid (SMP0400202)

Organism: Halococcus morrhuae DSM 1307
Category: Metabolite Pathway / Metabolic
Propagated by homology from SMP0000839

Description:
Gluconeogenesis from L-malic acid starts from the introduction of L-malic acid into cytoplasm either through a C4 dicarboxylate / orotate:H+ symporter or a dicarboxylate transporter (succinic acid antiporter). L-malic acid is then metabolized through 3 possible ways: NAD driven malate dehydrogenase resulting in oxalacetic acid, NADP driven malate dehydrogenase B resulting pyruvic acid or malate dehydrogenase, NAD-requiring resulting in pyruvic acid. Oxalacetic acid is processed by phosphoenolpyruvate carboxykinase (ATP driven) while pyruvic acid is processed by phosphoenolpyruvate synthetase resulting in phosphoenolpyruvic acid. This compound is dehydrated by enolase resulting in an 2-phosphoglyceric acid which is then isomerized by 2,3-bisphosphoglycerate-independent phosphoglycerate mutase resulting in a 3-phosphoglyceric acid which is phosphorylated by an ATP driven phosphoglycerate kinase resulting in a glyceric acid 1,3-biphosphate. This compound undergoes an NADH driven glyceraldehyde 3-phosphate dehydrogenase reaction resulting in a D-Glyceraldehyde 3-phosphate which is first isomerized into dihydroxyacetone phosphate through an triosephosphate isomerase. D-glyceraldehyde 3-phosphate and Dihydroxyacetone phosphate react through a fructose biphosphate aldolase protein complex resulting in a fructose 1,6-biphosphate. Fructose 1,6-biphosphateis is metabolized by a fructose-1,6-bisphosphatase resulting in a Beta-D-fructofuranose 6-phosphate which is then isomerized into a Beta-D-glucose 6-phosphate through a glucose-6-phosphate isomerase.